Path2Models BMID000000141939: Pentose and glucuronate interconversions
Organism: Actinosynnema mirum (strain ATCC 29888 / DSM 43827 / NBRC 14064 / IMRU 3971)
12 reactions and 13 genes.
The model assigns no subsystems; reactions are grouped by the KEGG pathway of their KEGG reaction, so a group may be only a fragment of its pathway. Arrows are two-way because the pipeline did not curate directions.

1. D-Ribulose-5-phosphate 3-epimerase (MNXR4653_i), EC 5.1.3.1
   D-xylulose 5-phosphate(2-) <=> D-ribulose 5-phosphate(2-)  (intracellular)
   Genes: Amir_5220 or MetaCyc_GH7R_5278_MONOMER

2. ATP:D-ribulose 5-phosphotransferase (MNXR35612_i), EC 2.7.1.16, 2.7.1.47
   H(+) + D-ribulose 5-phosphate(2-) + ADP <=> ATP + D-Ribulose  (intracellular)
   Genes: Amir_1861

3. L-Arabinose aldose-ketose-isomerase (MNXR765_i), EC 5.3.1.4
   L-arabinopyranose <=> L-Ribulose  (intracellular)
   Genes: Amir_1863

4. ATP:L-ribulose 5-phosphotransferase (MNXR4587_i), EC 2.7.1.16
   H(+) + ADP + L-ribulose 5-phosphate(2-) <=> L-Ribulose + ATP  (intracellular)
   Genes: Amir_1861

5. L-ribulose-5-phosphate 4-epimerase (MNXR4588_i), EC 5.1.3.4
   D-xylulose 5-phosphate(2-) <=> L-ribulose 5-phosphate(2-)  (intracellular)
   Genes: Amir_1862 or MetaCyc_GH7R_1903_MONOMER

6. ATP:D-xylulose 5-phosphotransferase (MNXR35620_i), EC 2.7.1.17
   H(+) + D-xylulose 5-phosphate(2-) + ADP <=> ATP + D-Xylulose  (intracellular)
   Genes: Amir_1796

7. D-xylose aldose-ketose-isomerase (MNXR32596_i), EC 5.3.1.5
   D-xylose <=> D-Xylulose  (intracellular)
   Genes: Amir_1795

8. UTP:alpha-D-glucose-1-phosphate uridylyltransferase (MNXR37123_i), EC 2.7.7.9
   H(+) + diphosphate(3-) + UDP-D-glucose(2-) <=> H(+) + UTP (3-) + alpha-D-glucose 1-phosphate(2-)  (intracellular)
   Genes: Amir_0628

9. D-Mannonate:NAD+ 5-oxidoreductase (MNXR3421_i), EC 1.1.1.57
   H(+) + NADH(2-) + D-fructuronate <=> D-mannonate + NAD(+)  (intracellular)
   Genes: Amir_5059

10. ATP:L-xylulose 1-phosphotransferase (MNXR59298_i), EC 2.7.1.5
   ATP + L-Xylulose <=> ADP + L-Xylulose 1-phosphate  (intracellular)
   Genes: Amir_3047

11. 2,5-dioxopentanoate:NADP+ 5-oxidoreductase (MNXR5727_i), EC 1.2.1.-, 1.2.1.26, 1.2.1.3
   H2O + NADP(+) + 2,5-dioxopentanoate <=> 2 H(+) + 2-oxoglutarate + NADPH  (intracellular)
   Genes: Amir_1089

12. (1->4)-alpha-D-galacturonan reducing-end-disaccharide-lyase (MNXR35714_i), EC 4.2.2.2, 4.2.2.9
   4-(4-deoxy-alpha-D-gluc-4-enuronosyl)-D-galacturonate + Pectate <=> Pectate  (intracellular)
   Genes: Amir_1843

Genes: Amir_5220, MetaCyc_GH7R_5278_MONOMER, Amir_1863, Amir_1861, Amir_1862, MetaCyc_GH7R_1903_MONOMER, Amir_1796, Amir_1795, Amir_0628, Amir_5059, Amir_1843, Amir_3047, Amir_1089